Path2Models BMID000000142235: Propanoate metabolism
Organism: Escherichia coli (strain B / BL21-DE3)
22 reactions and 38 genes.
The model assigns no subsystems; reactions are grouped by the KEGG pathway of their KEGG reaction, so a group may be only a fragment of its pathway. Arrows are two-way because the pipeline did not curate directions.

1. 3-Hydroxypropionyl-CoA hydro-lyase (MNXR4458_i), EC 4.2.1.116, 4.2.1.17
   H2O + acryloyl-CoA(4-) ⇌ 3-hydroxypropanoyl-CoA(4-)  (intracellular)
   Genes: B21_02226 or B21_03686
   KEGG R03045

2. beta-alanine:2-oxoglutarate aminotransferase (MNXR32735_i), EC 2.6.1.19, 2.6.1.55
   3-oxopropanoate + L-glutamate ⇌ beta-alanine zwitterion + 2-oxoglutarate  (intracellular)
   Genes: B21_01290 or B21_02482 or MetaCyc_GIYE_2529_MONOMER
   KEGG R00908

3. L-Alanine:3-oxopropanoate aminotransferase (MNXR738_i), EC 2.6.1.18
   3-oxopropanoate + L-alanine zwitterion ⇌ beta-alanine zwitterion + pyruvate  (intracellular)
   Genes: B21_01290 or B21_02482
   KEGG R00907

4. (2S,3R)-3-hydroxybutane-1,2,3-tricarboxylate pyruvate-lyase (succinate-forming) (MNXR3442_i), EC 4.1.3.30
   pyruvate + succinate(2-) ⇌ (2S,3R)-3-hydroxybutane-1,2,3-tricarboxylate  (intracellular)
   Genes: B21_00290 or MetaCyc_GIYE_294_MONOMER
   KEGG R00409

5. (2S,3R)-3-Hydroxybutane-1,2,3-tricarboxylate hydro-lyase (MNXR3548_i), EC 4.2.1.99
   (2S,3R)-3-hydroxybutane-1,2,3-tricarboxylate ⇌ (Z)-but-2-ene-1,2,3-tricarboxylate + H2O  (intracellular)
   Genes: B21_00116 or MetaCyc_GIYE_117_MONOMER
   KEGG R04425

6. 2-Hydroxybutane-1,2,3-tricarboxylate hydro-lyase (MNXR3440_i), EC 4.2.1.79
   (2R,3S)-2-methylcitrate ⇌ (Z)-but-2-ene-1,2,3-tricarboxylate + H2O  (intracellular)
   Genes: B21_00292
   KEGG R04424

7. glycerone-phosphate phosphate-lyase (methylglyoxal-forming) (MNXR3520_i), EC 4.2.3.3
   methylglyoxal + phosphate ⇌ glycerone phosphate  (intracellular)
   Genes: B21_00974 or MetaCyc_GIYE_998_MONOMER
   KEGG R01016

8. Propane-1,2-diol:NAD+ oxidoreductase (MNXR15004_i), EC 1.1.1.77
   H(+) + NADH(2-) + (S)-lactaldehyde ⇌ propane-1,2-diol + NAD(+)  (intracellular)
   Genes: B21_02606
   KEGG R02257

9. Propane-1,3-diol:NAD+ 1-oxidoreductase (MNXR15038_i), EC 1.1.1.1, 1.1.1.202
   H(+) + NADH(2-) + propanal ⇌ propan-1-ol + NAD(+)  (intracellular)
   Genes: MetaCyc_GIYE_1469_MONOMER
   KEGG R02377

10. Acetyl-CoA:carbon-dioxide ligase (ADP-forming) (MNXR358_i), EC 6.4.1.2
   H(+) + malonyl-CoA(5-) + ADP + phosphate ⇌ acetyl-CoA(4-) + ATP + bicarbonate  (intracellular)
   Genes: B21_00182 or B21_02201 or B21_03064 or B21_03065
   KEGG R00742

11. Acetyl-CoA:acetyl-CoA C-acetyltransferase (MNXR341_i), EC 2.3.1.16, 2.3.1.9
   CoA + acetoacetyl-CoA(4-) ⇌ 2 acetyl-CoA(4-)  (intracellular)
   Genes: B21_02110 or B21_02655
   KEGG R00238

12. Acetoacetyl-CoA:acetate CoA-transferase (MNXR340_i), EC 2.8.3.8
   acetoacetate + acetyl-CoA(4-) ⇌ acetoacetyl-CoA(4-) + acetate  (intracellular)
   Genes: B21_02107 or B21_02108
   KEGG R01359

13. ATP:propanoate phosphotransferase (MNXR4375_i), EC 2.7.2.1, 2.7.2.15
   ATP + propionate ⇌ propanoyl phosphate + ADP  (intracellular)
   Genes: B21_02933 or B21_02181 or MetaCyc_GIYE_2219_MONOMER or MetaCyc_GIYE_2993_MONOMER
   KEGG R01353

14. propanoyl-CoA:phosphate propanoyltransferase (MNXR4501_i), EC 2.3.1.8, 2.3.1.n10
   CoA + propanoyl phosphate ⇌ propionyl-CoA(4-) + phosphate  (intracellular)
   Genes: B21_02182
   KEGG R00921

15. propanoyl-CoA:formate C-propanoyltransferase (MNXR3938_i), EC 2.3.1.54
   formate + propionyl-CoA(4-) ⇌ CoA + 2-oxobutanoate  (intracellular)
   Genes: B21_00807 or B21_00914 or B21_02932 or B21_03785
   KEGG R06987

16. (S)-methylmalonyl-CoA carboxy-lyase (propanoyl-CoA-forming) (MNXR3600_i), EC 4.1.1.41
   H(+) + (S)-methylmalonyl-CoA(5-) ⇌ CO(2) + propionyl-CoA(4-)  (intracellular)
   Genes: B21_02713
   KEGG R00923

17. Propionyladenylate:CoA propionyltransferase (MNXR5630_i), EC 6.2.1.1, 6.2.1.17
   H(+) + AMP + propionyl-CoA(4-) ⇌ CoA + propanoyl-AMP(1-)  (intracellular)
   Genes: B21_00293 or B21_03901
   KEGG R00926

18. ATP:propanoate adenylyltransferase (MNXR5887_i), EC 2.8.3.1, 6.2.1.1, 6.2.1.17
   H(+) + ATP + propionate ⇌ diphosphate(3-) + propanoyl-AMP(1-)  (intracellular)
   Genes: B21_00293 or B21_03901
   KEGG R01354

19. propanoyl-CoA:oxaloacetate C-propanoyltransferase (thioester-hydrolysing, 1-carboxyethyl-forming) (MNXR3444_i), EC 2.3.3.5, 4.1.3.31
   H2O + oxaloacetate + propionyl-CoA(4-) ⇌ H(+) + (2R,3S)-2-methylcitrate + CoA  (intracellular)
   Genes: B21_00291
   KEGG R00931

20. Succinate:CoA ligase (ADP-forming) (MNXR4958_i), EC 6.2.1.4, 6.2.1.5
   ADP + phosphate + succinyl-CoA(5-) ⇌ CoA + succinate(2-) + ATP  (intracellular)
   Genes: B21_00676 or B21_00677
   KEGG R00405

21. Succinate:CoA ligase (GDP-forming) (MNXR55927_i), EC 6.2.1.4
   H(+) + CoA + succinate(2-) + GTP ⇌ GDP(2-) + phosphate + succinyl-CoA(5-)  (intracellular)
   Genes: B21_00676 or B21_00677
   KEGG R00432

22. (R)-Methylmalonyl-CoA CoA-carbonylmutase (MNXR3604_i), EC 5.4.99.2
   succinyl-CoA(5-) ⇌ (R)-methylmalonyl-CoA(5-)  (intracellular)
   Genes: B21_02711
   KEGG R00833

Genes: B21_00676, B21_00677, B21_02110, B21_02655, B21_02711, B21_02226, B21_03686, B21_01290, B21_02482, MetaCyc_GIYE_2529_MONOMER, B21_00974, MetaCyc_GIYE_998_MONOMER, B21_02606, B21_00182, B21_02201, B21_03064, B21_03065, B21_02182, B21_00807, B21_00914, B21_02932, B21_03785, B21_02933, B21_02181, MetaCyc_GIYE_2219_MONOMER, MetaCyc_GIYE_2993_MONOMER, B21_00292, B21_00116, MetaCyc_GIYE_117_MONOMER, B21_02713, B21_00293, B21_03901, B21_00290, MetaCyc_GIYE_294_MONOMER, B21_00291, B21_02107, B21_02108, MetaCyc_GIYE_1469_MONOMER